Reactions with no subsystem in Escherichia coli (genome 562.63894) (part 3 of 4)
Subsystem of BiGGr 562_63894, a genome-scale metabolic model of Escherichia coli (genome 562.63894). It holds 581 reactions and 238 genes.

283. 2-acyl-glycerophospho-glycerol acyltransferase (n-C14:0)
   2-Acyl-sn-glycero-3-phosphoglycerol (n-C14:0) + ATP(4-) + tetradecanoate -> adenosine 5'-monophosphate(2-) + Phosphatidylglycerol (ditetradecanoyl, n-C14:0) + diphosphate(3-)  (cytosol)
   Genes: PGOJNJHH_03070

284. Lysophospholipase L2 (acyltransferase, 2-acyl-glycerophosphoglycerol, n-C14:0)
   2-Acyl-sn-glycero-3-phosphoglycerol (n-C14:0) + Phosphatidylglycerol (ditetradecanoyl, n-C14:0) -> Acyl phosphatidylglycerol (n-C14:0) + sn-glycero-3-phosphoglycerol(1-)  (cytosol)
   Genes: PGOJNJHH_04144

285. Lysophospholipase L2 (acyltransferase, 2-acyl-glycerophosphoethanolamine, n-C14:0)
   PE(0:0/14:0) + Phosphatidylglycerol (ditetradecanoyl, n-C14:0) -> Acyl phosphatidylglycerol (n-C14:0) + glycerophosphatidylethanolamine  (cytosol)
   Genes: PGOJNJHH_04144

286. 2-acyl-glycerophospho-glycerol acyltransferase (n-C16:0)
   2-Acyl-sn-glycero-3-phosphoglycerol (n-C16:0) + ATP(4-) + hexadecanoate -> adenosine 5'-monophosphate(2-) + Phosphatidylglycerol (dihexadecanoyl, n-C16:0) + diphosphate(3-)  (cytosol)
   Genes: PGOJNJHH_03070

287. Lysophospholipase L2 (acyltransferase, 2-acyl-glycerophosphoglycerol, n-C16:0)
   2-Acyl-sn-glycero-3-phosphoglycerol (n-C16:0) + Phosphatidylglycerol (dihexadecanoyl, n-C16:0) -> Acyl phosphatidylglycerol (n-C16:0) + sn-glycero-3-phosphoglycerol(1-)  (cytosol)
   Genes: PGOJNJHH_04144

288. Lysophospholipase L2 (acyltransferase, 2-acyl-glycerophosphoethanolamine, n-C16:0)
   2-hexadecanoyl-sn-glycero-3-phosphoethanolamine zwitterion + Phosphatidylglycerol (dihexadecanoyl, n-C16:0) -> Acyl phosphatidylglycerol (n-C16:0) + glycerophosphatidylethanolamine  (cytosol)
   Genes: PGOJNJHH_04144

289. Acyl-phosphate:glycerol-3-phosphate acyltransferase (C16:0)
   sn-glycerol 3-phosphate(2-) + Hexadecanoyl-phosphate (n-C16:0) -> 1-palmitoyl-sn-glycerol 3-phosphate(2-) + hydron + phosphate  (cytosol)
   Genes: PGOJNJHH_03415

290. Acylphosphatase (C18:0)
   H2O + Octadecanoyl-phosphate (n-C18:0) -> 2 hydron + octadecanoate + phosphate  (cytosol)
   Genes: PGOJNJHH_01012

291. 2-acyl-glycerophospho-glycerol acyltransferase (n-C18:0)
   2-Acyl-sn-glycero-3-phosphoglycerol (n-C18:0) + ATP(4-) + octadecanoate -> adenosine 5'-monophosphate(2-) + Phosphatidylglycerol (dioctadecanoyl, n-C18:0) + diphosphate(3-)  (cytosol)
   Genes: PGOJNJHH_03070

292. Phosphatidylglycerol synthase (n-C14:1)
   CDP-1,2-ditetradec-7-enoylglycerol + sn-glycerol 3-phosphate(2-) -> cytidine 5'-monophosphate(2-) + hydron + Phosphatidylglycerophosphate (ditetradec-7-enoyl, n-C14:1)  (cytosol)
   Genes: PGOJNJHH_02016

293. Phosphatidylglycerol phosphate phosphatase (n-C14:1)
   H2O + Phosphatidylglycerophosphate (ditetradec-7-enoyl, n-C14:1) -> Phosphatidylglycerol (ditetradec-7-enoyl, n-C14:1) + phosphate  (cytosol)
   Genes: PGOJNJHH_00411 or PGOJNJHH_01383

294. Phosphatidylserine syntase (n-C14:1)
   CDP-1,2-ditetradec-7-enoylglycerol + L-serine -> cytidine 5'-monophosphate(2-) + hydron + Phosphatidylserine (ditetradec-7-enoyl, n-C14:1)  (cytosol)
   Genes: PGOJNJHH_02822

295. Phosphatidylserine syntase (n-C18:0)
   CDP-1,2-dioctadecanoylglycerol + L-serine -> cytidine 5'-monophosphate(2-) + hydron + Phosphatidylserine (dioctadecanoyl, n-C18:0)  (cytosol)
   Genes: PGOJNJHH_02822

296. CDP-Diacylglycerol pyrophostatase (n-C18:0)
   CDP-1,2-dioctadecanoylglycerol + H2O -> cytidine 5'-monophosphate(2-) + 2 hydron + 1,2-dioctadecanoyl-sn-glycerol 3-phosphate  (cytosol)
   Genes: PGOJNJHH_04252

297. Phosphatidate phosphatase (n-C18:0)
   H2O + 1,2-dioctadecanoyl-sn-glycerol 3-phosphate -> 1,2-dioctadecanoyl-sn-glycerol + phosphate  (cytosol)
   Genes: PGOJNJHH_01383

298. Diacylglycerol kinase (n-C18:0)
   1,2-dioctadecanoyl-sn-glycerol + ATP(4-) -> ADP(3-) + hydron + 1,2-dioctadecanoyl-sn-glycerol 3-phosphate  (cytosol)
   Genes: PGOJNJHH_04373

299. CDP-Diacylglycerol pyrophostatase (n-C14:0)
   CDP-1,2-ditetradecanoylglycerol + H2O -> cytidine 5'-monophosphate(2-) + 2 hydron + 1,2-dimyrsitoylphosphatidate(2-)  (cytosol)
   Genes: PGOJNJHH_04252

300. Phosphatidylglycerol synthase (n-C14:0)
   CDP-1,2-ditetradecanoylglycerol + sn-glycerol 3-phosphate(2-) -> cytidine 5'-monophosphate(2-) + hydron + Phosphatidylglycerophosphate (ditetradecanoyl, n-C14:0)  (cytosol)
   Genes: PGOJNJHH_02016

301. Phosphatidylglycerol phosphate phosphatase (n-C14:0)
   H2O + Phosphatidylglycerophosphate (ditetradecanoyl, n-C14:0) -> Phosphatidylglycerol (ditetradecanoyl, n-C14:0) + phosphate  (cytosol)
   Genes: PGOJNJHH_00411 or PGOJNJHH_01383

302. Lipid A disaccaride synthase
   lipid X(2-) + UDP-2,3-bis(3-hydroxytetradecanoyl)glucosamine -> hydron + 2,3,2',3'-tetrakis(3-hydroxytetradecanoyl)-alpha-D-glucosaminyl-1,6-beta-D-glucosamine 1-phosphate(2-) + UDP(3-)  (cytosol)
   Genes: PGOJNJHH_00182

303. 3-hydroxyacyl-[acyl-carrier-protein] dehydratase (n-C14:0)
   (R)-3-Hydroxytetradecanoyl-[acyl-carrier protein] -> H2O + Trans-Tetradec-2-enoyl-[acyl-carrier protein]  (cytosol)
   Genes: PGOJNJHH_00996 or PGOJNJHH_00180

304. Phosphatidylglycerol synthase (n-C18:1)
   CDP-1,2-dioctadec-11-enoylglycerol + sn-glycerol 3-phosphate(2-) -> cytidine 5'-monophosphate(2-) + hydron + Phosphatidylglycerophosphate (dioctadec-11-enoyl, n-C18:1)  (cytosol)
   Genes: PGOJNJHH_02016

305. Phosphatidylglycerol phosphate phosphatase (n-C18:1)
   H2O + Phosphatidylglycerophosphate (dioctadec-11-enoyl, n-C18:1) -> Phosphatidylglycerol (dioctadec-11-enoyl, n-C18:1) + phosphate  (cytosol)
   Genes: PGOJNJHH_01383 or PGOJNJHH_00411

306. Lysophospholipase L2 (acyltransferase, 2-acyl-glycerophosphoglycerol, n-C18:1)
   2-Acyl-sn-glycero-3-phosphoglycerol (n-C18:1) + Phosphatidylglycerol (dioctadec-11-enoyl, n-C18:1) -> Acyl phosphatidylglycerol (n-C18:1) + sn-glycero-3-phosphoglycerol(1-)  (cytosol)
   Genes: PGOJNJHH_04144

307. Lysophospholipase L2 (acyltransferase, 2-acyl-glycerophosphoethanolamine, n-C18:1)
   2-Acyl-sn-glycero-3-phosphoethanolamine (n-C18:1) + Phosphatidylglycerol (dioctadec-11-enoyl, n-C18:1) -> Acyl phosphatidylglycerol (n-C18:1) + glycerophosphatidylethanolamine  (cytosol)
   Genes: PGOJNJHH_04144

308. Cyclopropane fatty acid synthase (Phosphatidylglycerol, n-C18:0)
   2 (S)-S-adenosyl-L-methionine + Phosphatidylglycerol (dioctadec-11-enoyl, n-C18:1) -> 2 S-adenosyl-L-homocysteine zwitterion + Cyclopropane phosphatidylglycerol (dioctadec-11,12-cyclo-anoyl, n-C18:0 cyclo) + 2 hydron  (cytosol)
   Genes: PGOJNJHH_01746

309. Phosphatidylserine syntase (n-C18:1)
   CDP-1,2-dioctadec-11-enoylglycerol + L-serine -> cytidine 5'-monophosphate(2-) + hydron + Phosphatidylserine (dioctadec-11-enoyl, n-C18:1)  (cytosol)
   Genes: PGOJNJHH_02822

310. Phosphatidylserine syntase (n-C16:1)
   CDP-1,2-dihexadec-9-enoylglycerol + L-serine -> cytidine 5'-monophosphate(2-) + hydron + Phosphatidylserine (dihexadec-9-enoyl, n-C16:1)  (cytosol)
   Genes: PGOJNJHH_02822

311. Phosphatidylglycerol synthase (n-C16:1)
   CDP-1,2-dihexadec-9-enoylglycerol + sn-glycerol 3-phosphate(2-) -> cytidine 5'-monophosphate(2-) + hydron + Phosphatidylglycerophosphate (dihexadec-9-enoyl, n-C16:1)  (cytosol)
   Genes: PGOJNJHH_02016

312. Phosphatidylglycerol phosphate phosphatase (n-C16:1)
   H2O + Phosphatidylglycerophosphate (dihexadec-9-enoyl, n-C16:1) -> Phosphatidylglycerol (dihexadec-9-enoyl, n-C16:1) + phosphate  (cytosol)
   Genes: PGOJNJHH_00411 or PGOJNJHH_01383

313. Ribonucleoside-diphosphate reductase (GDP) (glutaredoxin)
   GDP(3-) + Glutaredoxin (reduced) -> dGDP(3-) + Glutaredoxin (oxidized) + H2O  (cytosol)
   Genes: (PGOJNJHH_00876 and PGOJNJHH_02890 and PGOJNJHH_02891) or (PGOJNJHH_02890 and PGOJNJHH_02891 and PGOJNJHH_01117) or (PGOJNJHH_02890 and PGOJNJHH_02891 and PGOJNJHH_01737) or (PGOJNJHH_02890 and PGOJNJHH_02891 and PGOJNJHH_03973)

314. SUF Cysteine desulfuration
   L-cysteine zwitterion + SufSE sulfur acceptor complex -> L-alanine + SufSE with bound sulfur  (cytosol)
   Genes: PGOJNJHH_01767 and PGOJNJHH_01766

315. Aerobactin reductase
   2 Aerobactin + FMNH2(2-) -> 2 aerobactinate(3-) + 2 iron(2+) + FMN + 2 hydron  (cytosol)

316. Ferroxamine reductase
   2 Generic ferrioxamine-Fe-III + FMNH2(2-) -> 2 iron(2+) + 2 Ferroxamine minus Fe(3) + FMN + 2 hydron  (cytosol)
   Genes: PGOJNJHH_04716

317. Fe-enterobactin reduction (Fe(III)-unloading)
   2 Fe-enterobactin + FMNH2(2-) -> 2 enterobactin + 2 iron(2+) + FMN + 2 hydron  (cytosol)

318. Coprogen(Fe(III)) reductase
   2 Coprogen + FMNH2(2-) -> 2 Coprogen unloaded (no Fe(III)) + 2 iron(2+) + FMN + 2 hydron  (cytosol)

319. FMNH2-dependent monooxygenase
   FMNH2(2-) + isethionate + dioxygen -> FMN + (Z)-1,2-ethenediol + H2O + hydron + sulfite  (cytosol)
   Genes: GAP

320. Dihydroneopterin aldolase reversible
   Dihydroneopterin <-> 2-amino-6-(hydroxymethyl)-7,8-dihydropteridin-4-ol + (Z)-1,2-ethenediol  (cytosol)
   Genes: PGOJNJHH_03414

321. FMNH2-dependent monooxygenase (ethanesulfonate)
   ethanesulfonate + FMNH2(2-) + dioxygen -> acetaldehyde + FMN + H2O + hydron + sulfite  (cytosol)
   Genes: GAP

322. FMNH2-dependent monooxygenase (butanesulfonate)
   butane-1-sulfonate + FMNH2(2-) + dioxygen -> butanal + FMN + H2O + hydron + sulfite  (cytosol)
   Genes: GAP

323. FMNH2-dependent monooxygenase (sulfoacetate)
   FMNH2(2-) + dioxygen + sulfonatoacetate -> FMN + glyoxylate + H2O + hydron + sulfite  (cytosol)
   Genes: GAP

324. FMNH2-dependent monooxygenase (methanesulfonate)
   FMNH2(2-) + methanesulfonate + dioxygen -> formaldehyde + FMN + H2O + hydron + sulfite  (cytosol)
   Genes: GAP

325. CDP-Diacylglycerol pyrophostatase (n-C12:0)
   CDP-1,2-didodecanoylglycerol + H2O -> cytidine 5'-monophosphate(2-) + 2 hydron + 1,2-didodecanoyl-sn-glycerol 3-phosphate  (cytosol)
   Genes: PGOJNJHH_04252

326. Phosphatidylserine syntase (n-C12:0)
   CDP-1,2-didodecanoylglycerol + L-serine -> cytidine 5'-monophosphate(2-) + hydron + Phosphatidylserine (didodecanoyl, n-C12:0)  (cytosol)
   Genes: PGOJNJHH_02822

327. Acyl-phosphate:glycerol-3-phosphate acyltransferase (C18:1)
   sn-glycerol 3-phosphate(2-) + Octadecanoyl-phosphate (n-C18:1) -> 1-octadec-11-enoyl-sn-glycerol 3-phosphate + hydron + phosphate  (cytosol)
   Genes: PGOJNJHH_03415

328. Acylphosphatase (C18:1)
   H2O + Octadecanoyl-phosphate (n-C18:1) -> 2 hydron + oleate + phosphate  (cytosol)
   Genes: PGOJNJHH_01012

329. 2-acyl-glycerophospho-glycerol acyltransferase (n-C18:1)
   2-Acyl-sn-glycero-3-phosphoglycerol (n-C18:1) + ATP(4-) + oleate -> adenosine 5'-monophosphate(2-) + Phosphatidylglycerol (dioctadec-11-enoyl, n-C18:1) + diphosphate(3-)  (cytosol)
   Genes: PGOJNJHH_03070

330. 2-acyl-glycerophospho-ethanolamine acyltransferase (n-C18:1)
   2-Acyl-sn-glycero-3-phosphoethanolamine (n-C18:1) + ATP(4-) + oleate -> adenosine 5'-monophosphate(2-) + Phosphatidylethanolamine (dioctadec-11-enoyl, n-C18:1) + diphosphate(3-)  (cytosol)
   Genes: PGOJNJHH_03070

331. L-methionine-S-oxide reductase
   L-methionine (S)-S-oxide + Reduced thioredoxin -> H2O + L-methionine + Oxidized thioredoxin  (cytosol)
   Genes: (PGOJNJHH_02819 and PGOJNJHH_04618) or (PGOJNJHH_04105 and PGOJNJHH_04618) or (PGOJNJHH_03901 and PGOJNJHH_02819) or (PGOJNJHH_03901 and PGOJNJHH_04105)

332. L-methionine-R-sulfoxide reductase
   L-methionine (R)-S-oxide + Reduced thioredoxin -> H2O + L-methionine + Oxidized thioredoxin  (cytosol)
   Genes: (PGOJNJHH_02819 and PGOJNJHH_01869) or (PGOJNJHH_04105 and PGOJNJHH_01869) or (PGOJNJHH_01925 and PGOJNJHH_04105) or (PGOJNJHH_01925 and PGOJNJHH_02819)

333. Ribonucleoside-diphosphate reductase (GDP)
   GDP(3-) + Reduced thioredoxin -> dGDP(3-) + H2O + Oxidized thioredoxin  (cytosol)
   Genes: (PGOJNJHH_04105 and PGOJNJHH_02398 and PGOJNJHH_02399) or (PGOJNJHH_02819 and PGOJNJHH_02398 and PGOJNJHH_02399)

334. Hydrogen peroxide reductase (thioredoxin)
   hydrogen peroxide + Reduced thioredoxin -> 2 H2O + Oxidized thioredoxin  (cytosol)
   Genes: (PGOJNJHH_04105 and PGOJNJHH_02642) or PGOJNJHH_01801 or (PGOJNJHH_02819 and PGOJNJHH_02642)

335. DsbD reductase
   Fused thiol:disulfide interchange protein (oxidized) + Reduced thioredoxin -> Fused thiol:disulfide interchange protein (reduced) + Oxidized thioredoxin  (cytosol)
   Genes: (PGOJNJHH_02819 and PGOJNJHH_04525) or (PGOJNJHH_04105 and PGOJNJHH_04525)

336. isochorismate synthase
   chorismate(2-) -> isochorismate(2-)  (cytosol)
   Genes: PGOJNJHH_00588

337. isochorismate synthase
   chorismate(2-) <-> isochorismate(2-)  (cytosol)
   Genes: PGOJNJHH_02503

338. Dihydroneopterin monophosphate dephosphorylase
   7,8-dihydroneopterin 3'-phosphate(2-) + H2O -> Dihydroneopterin + phosphate  (cytosol)

339. Dihydroneopterin epimerase
   Dihydroneopterin <-> 7,8-dihydromonapterin  (cytosol)
   Genes: PGOJNJHH_03414

340. Cyanide sulfurtransferase
   hydrogen cyanide + Thiosulfate -> hydron + sulfite + thiocyanate  (cytosol)
   Genes: PGOJNJHH_06219 or PGOJNJHH_02880 or PGOJNJHH_02742

341. GDP-D-mannose dehydratase
   GDP-alpha-D-mannose(2-) -> Ecoli_panGEMs__gdpofuc_DUP1 + H2O  (cytosol)
   Genes: PGOJNJHH_06089

342. GDP-4-dehydro-6-deoxy-D-mannose epimerase
   Ecoli_panGEMs__gdpofuc_DUP1 -> GDP-4-dehydro-6-deoxy-alpha-D-mannose(2-)  (cytosol)
   Genes: PGOJNJHH_06755

343. glutaminase
   L-glutamine + H2O -> L-glutamate(1-) + ammonium  (cytosol)
   Genes: PGOJNJHH_06924 or PGOJNJHH_01620

344. DTDP-4-amino-4,6-dideoxy-D-glucose transaminase
   dTDP-4-dehydro-6-deoxy-alpha-D-glucose(2-) + L-glutamate(1-) -> 2-oxoglutarate(2-) + DTDP-4-amino-4,6-dideoxy-D-galactose  (cytosol)
   Genes: PGOJNJHH_04114

345. L-ascorbate 6-phosphate lactonase
   L-ascorbate-6-phosphate + H2O -> 3-dehydro-L-gulonate 6-phosphate + hydron  (cytosol)
   Genes: PGOJNJHH_04587

346. Phosphonate hydrogenase (periplasm)
   H2O + hydrogenphosphite -> dihydrogen + phosphate  (periplasm)
   Genes: PGOJNJHH_00371

347. Cyanide sulfurtransferase (periplasmic)
   hydrogen cyanide + Thiosulfate -> hydron + sulfite + thiocyanate  (periplasm)
   Genes: PGOJNJHH_01424

348. superoxide dismutase, EC 1.15.1.1
   2 hydron + 2 superoxide -> hydrogen peroxide + dioxygen  (periplasm)
   Genes: PGOJNJHH_01725

349. Core oligosaccharide lipid A:hexadecanoate transferase (n-C16:0) (extracellular membrane)
   Core oligosaccharide lipid A + hydron + hexadecanoate -> H2O + Hepta-acylated core oligosaccharide lipid A (E. coli)  (extracellular space)
   Genes: PGOJNJHH_00619

350. Lipid A:hexadecanoate transferase (n-C16:0) (extracellular membrane)
   hydron + hexadecanoate + (Kdo)2-lipid A(6-) (E. coli) -> H2O + Hepta-acylated KDO(2)-lipid (A)  (extracellular space)
   Genes: PGOJNJHH_00619

351. Enterobacterial common antigen polymerase (periplasm)
   2 alpha-D-FucNAc4-(1->4)-beta-D-ManNAcA-(1->4)-D-GlcNAc-undecaprenyl diphosphate(3-) -> (enterobacterial common antigen)x2 undecaprenyl-diphosphate + hydron + ditrans,polycis-undecaprenyl diphosphate(3-)  (periplasm)
   Genes: PGOJNJHH_04108 and PGOJNJHH_04117

352. Enterobacterial common antigen polymerase (periplasm)
   (enterobacterial common antigen)x2 undecaprenyl-diphosphate + alpha-D-FucNAc4-(1->4)-beta-D-ManNAcA-(1->4)-D-GlcNAc-undecaprenyl diphosphate(3-) -> (enterobacterial common antigen)x3 undecaprenyl-diphosphate + hydron + ditrans,polycis-undecaprenyl diphosphate(3-)  (periplasm)
   Genes: PGOJNJHH_04108 and PGOJNJHH_04117

353. Enterobacterial common antigen polymerase (periplasm)
   (enterobacterial common antigen)x3 undecaprenyl-diphosphate + alpha-D-FucNAc4-(1->4)-beta-D-ManNAcA-(1->4)-D-GlcNAc-undecaprenyl diphosphate(3-) -> (enterobacterial common antigen)x4 undecaprenyl-diphosphate + hydron + ditrans,polycis-undecaprenyl diphosphate(3-)  (periplasm)
   Genes: PGOJNJHH_04108 and PGOJNJHH_04117

354. Enterobacterial common antigen (x4) O-antigen ligase (periplasm)
   Core oligosaccharide lipid A + (enterobacterial common antigen)x4 undecaprenyl-diphosphate -> (enterobacterial common antigen)x4 core oligosaccharide lipid A + hydron + ditrans,polycis-undecaprenyl diphosphate(3-)  (periplasm)
   Genes: GAP

355. Lipid A core kinase (periplasm)
   Core oligosaccharide lipid A + ditrans,polycis-undecaprenyl diphosphate(3-) -> Core oligosaccharide lipid A diphosphate + ditrans,polycis-undecaprenyl phosphate(2-)  (periplasm)
   Genes: PGOJNJHH_02337

356. Fe(III)hydroxamate reductase
   2 Fe(III)hydroxamate + 1,5-dihydroriboflavin -> 2 iron(2+) + 2 Fe(III)hydoxamate, unloaded + 2 hydron + riboflavin  (cytosol)

357. Fe-enterobactin reduction (Fe(III)-unloading)
   2 Fe-enterobactin + 1,5-dihydroriboflavin -> 2 enterobactin + 2 iron(2+) + 2 hydron + riboflavin  (cytosol)

358. 4-amino-4-deoxy-L-arabinotransferase (LPS lipid A modification, periplasmic face of membrane))
   Core oligosaccharide lipid A + Undecaprenyl phosphate-4-amino-4-deoxy-L-arabinose -> 4-Amino-4-deoxy-L-arabinose modified core oligosaccharide lipid A + ditrans,polycis-undecaprenyl phosphate(2-)  (periplasm)
   Genes: PGOJNJHH_02425

359. N-Acetyl-D-glucosamine(anhydrous)N-Acetylmuramyl-tetrapeptide amidase
   N-Acetyl-D-glucosamine(anhydrous)N-Acetylmuramyl-tetrapeptide + H2O -> L-alanine-D-glutamate-meso-2,6-diaminoheptanedioate-D-alanine + N-Acetyl-D-glucosamine(anhydrous)N-Acetylmuramic acid  (cytosol)
   Genes: PGOJNJHH_00126

360. Tetrapeptide L,D-carboxypeptidase
   L-alanine-D-glutamate-meso-2,6-diaminoheptanedioate-D-alanine + H2O -> L-alanine-D-glutamate-meso-2,6-diaminoheptanedioate + D-alanine  (cytosol)
   Genes: PGOJNJHH_01274

361. L-alanyl-gamma-D-glutamyl-meso-diaminopimelate hydrolase
   L-alanine-D-glutamate-meso-2,6-diaminoheptanedioate + H2O -> meso-2,6-diaminopimelic acid dizwitterion + L-alanyl-D-glutamate(1-)  (cytosol)
   Genes: PGOJNJHH_01431

362. UDP-N-acetylmuramate:L-alanyl-gamma-D-glutamyl-meso-diaminopimelate ligase
   L-alanine-D-glutamate-meso-2,6-diaminoheptanedioate + ATP(4-) + UDP-N-acetyl-alpha-D-muramate(3-) -> ADP(3-) + hydron + phosphate + UDP-N-acetyl-alpha-D-muramoyl-L-alanyl-D-gamma-glutamyl-meso-2,6-diaminoheptanedioate(4-)  (cytosol)
   Genes: PGOJNJHH_04634

363. D-Amino acid dehydrogenase
   D-alanine + FAD + H2O -> FADH2(2-) + ammonium + pyruvate  (cytosol)
   Genes: GAP

364. UDP-N-acetylmuramate:L-alanyl-gamma-D-glutamyl-meso-diaminopimelate-D-alanine ligase
   L-alanine-D-glutamate-meso-2,6-diaminoheptanedioate-D-alanine + ATP(4-) + UDP-N-acetyl-alpha-D-muramate(3-) -> ADP(3-) + hydron + phosphate + UDP-N-acetylmuramoyl-L-alanyl-D-gamma-glutamyl-meso-2,6-diaminopimelate-D-alanine  (cytosol)
   Genes: PGOJNJHH_04634

365. UDP-N-acetylmuramoyl-L-alanyl-D-gamma-glutamyl-meso-2,6-diaminopimelate-D-alanine L,D-carboxypeptidase
   H2O + UDP-N-acetylmuramoyl-L-alanyl-D-gamma-glutamyl-meso-2,6-diaminopimelate-D-alanine -> D-alanine + UDP-N-acetyl-alpha-D-muramoyl-L-alanyl-D-gamma-glutamyl-meso-2,6-diaminoheptanedioate(4-)  (cytosol)
   Genes: PGOJNJHH_01274

366. N-Acetyl-D-glucosamine(anhydrous)N-Acetylmuramyl beta -1,4-N-acetylglucosaminidase
   N-Acetyl-D-glucosamine(anhydrous)N-Acetylmuramic acid + H2O -> N-acetyl-D-glucosamine + 1,6-anhydro-N-acetyl-beta-muramate  (cytosol)
   Genes: PGOJNJHH_01163

367. 2,3-diaminopropionate amonnia lyase
   2,3-diaminopropionate + H2O -> 2 ammonium + pyruvate  (cytosol)
   Genes: PGOJNJHH_03122

368. Aerobactin reductase
   2 Aerobactin + 1,5-dihydroriboflavin -> 2 aerobactinate(3-) + 2 iron(2+) + 2 hydron + riboflavin  (cytosol)

369. Ferroxamine reductase
   2 Generic ferrioxamine-Fe-III + 1,5-dihydroriboflavin -> 2 iron(2+) + 2 Ferroxamine minus Fe(3) + 2 hydron + riboflavin  (cytosol)
   Genes: PGOJNJHH_04716

370. Ferrichrome reductase
   2 Ferrichrome + 1,5-dihydroriboflavin -> 2 iron(2+) + 2 Ferrichrome minus Fe(III) + 2 hydron + riboflavin  (cytosol)

371. Coprogen(Fe(III)) reductase
   2 Coprogen + 1,5-dihydroriboflavin -> 2 Coprogen unloaded (no Fe(III)) + 2 iron(2+) + 2 hydron + riboflavin  (cytosol)

372. Alpha-amylase
   1,4-alpha-D-glucan -> Maltohexaose  (cytosol)
   Genes: PGOJNJHH_04910

373. Maltodextrin phosphorylase (maltoheptaose)
   Maltoheptaose + phosphate <-> D-glucopyranose 1-phosphate(2-) + Maltohexaose  (cytosol)
   Genes: PGOJNJHH_03774

374. Maltodextrin phosphorylase (maltohexaose)
   Maltohexaose + phosphate <-> D-glucopyranose 1-phosphate(2-) + Maltopentaose  (cytosol)
   Genes: PGOJNJHH_03774

375. Maltodextrin glucosidase (maltopentaose)
   H2O + Maltopentaose -> D-glucopyranose + Maltotetraose  (cytosol)
   Genes: PGOJNJHH_00391

376. Maltodextrin glucosidase (maltotetraose)
   H2O + Maltotetraose -> D-glucopyranose + Maltotriose  (cytosol)
   Genes: PGOJNJHH_00391

377. Maltodextrin glucosidase (maltotriose)
   H2O + Maltotriose -> D-glucopyranose + maltose  (cytosol)
   Genes: PGOJNJHH_00391

378. Amylomaltase (maltopentaose)
   maltose + Maltopentaose -> D-glucopyranose + Maltohexaose  (cytosol)
   Genes: PGOJNJHH_03773

379. Maltodextrin glucosidase (maltohexaose)
   H2O + Maltohexaose -> D-glucopyranose + Maltopentaose  (cytosol)
   Genes: PGOJNJHH_00391

380. Maltodextrin phosphorylase (maltopentaose)
   Maltopentaose + phosphate <-> D-glucopyranose 1-phosphate(2-) + Maltotetraose  (cytosol)
   Genes: PGOJNJHH_03774

381. Amylomaltase (maltotetraose)
   maltose + Maltotetraose -> D-glucopyranose + Maltopentaose  (cytosol)
   Genes: PGOJNJHH_03773

382. Amylomaltase (maltohexaose)
   maltose + Maltohexaose -> D-glucopyranose + Maltoheptaose  (cytosol)
   Genes: PGOJNJHH_03773

383. Maltodextrin glucosidase (maltoheptaose)
   H2O + Maltoheptaose -> D-glucopyranose + Maltohexaose  (cytosol)
   Genes: PGOJNJHH_00391

384. Amylomaltase (maltotriose)
   maltose + Maltotriose -> D-glucopyranose + Maltotetraose  (cytosol)
   Genes: PGOJNJHH_03773

385. Alpha-amylase (periplasm)
   1,4-alpha-D-glucan -> Maltohexaose  (periplasm)
   Genes: PGOJNJHH_03921

386. N-Acetyl-D-glucosamine(anhydrous)N-Acetylmuramyl-tetrapeptide L,D-carboxypeptidase
   N-Acetyl-D-glucosamine(anhydrous)N-Acetylmuramyl-tetrapeptide + H2O -> D-alanine + N-Acetyl-D-glucosamine(anhydrous)N-Acetylmuramyl-tripeptide  (cytosol)
   Genes: PGOJNJHH_01274

387. N-Acetyl-D-glucosamine(anhydrous)N-Acetylmuramyl-tripeptide amidase
   N-Acetyl-D-glucosamine(anhydrous)N-Acetylmuramyl-tripeptide + H2O -> L-alanine-D-glutamate-meso-2,6-diaminoheptanedioate + N-Acetyl-D-glucosamine(anhydrous)N-Acetylmuramic acid  (cytosol)
   Genes: PGOJNJHH_00126

388. N-Acetyl-D-glucosamine(anhydrous)N-Acetylmuramyl-tripeptide beta -1,4-N-acetylglucosaminidase
   N-Acetyl-D-glucosamine(anhydrous)N-Acetylmuramyl-tripeptide + H2O -> N-acetyl-D-glucosamine + 1,6-anhydrous-N-Acetylmuramyl-tripeptide  (cytosol)
   Genes: PGOJNJHH_01163

389. Anhydrous-N-Acetylmuramyl-tripeptide amidase
   1,6-anhydrous-N-Acetylmuramyl-tripeptide + H2O -> L-alanine-D-glutamate-meso-2,6-diaminoheptanedioate + 1,6-anhydro-N-acetyl-beta-muramate  (cytosol)
   Genes: PGOJNJHH_00126

390. Selenophosphate synthase
   ATP(4-) + H2O + selanide -> adenosine 5'-monophosphate(2-) + phosphate + Selenophosphate  (cytosol)
   Genes: PGOJNJHH_01854

391. selenophosphate:O-phospho-L-seryl-tRNASec selenium transferase
   Ecoli_panGEMs__C16638 + H2O + Selenophosphate -> 2 phosphate + Ecoli_panGEMs__sectrna  (cytosol)
   Genes: PGOJNJHH_03945

392. Undecaprenyl phosphate-L-Ara4FN transferase
   ditrans,polycis-undecaprenyl phosphate(2-) + UDP-4-deoxy-4-formamido-beta-L-arabinopyranose(2-) -> Undecaprenyl phosphate-4-amino-4-formyl-L-arabinose + UDP(3-)  (cytosol)
   Genes: PGOJNJHH_02421

393. Undecaprenyl phosphate-L-Ara4FN formylase
   H2O + Undecaprenyl phosphate-4-amino-4-formyl-L-arabinose -> formate + Undecaprenyl phosphate-4-amino-4-deoxy-L-arabinose  (cytosol)
   Genes: PGOJNJHH_02424

394. Heptosyltransferase II (LPS core synthesis)
   ADP-L-glycero-beta-D-manno-heptose(2-) + heptosyl-(KDO)2-lipid A(6-) -> ADP(3-) + hydron + Heptosyl-heptosyl-kdo2-lipidA  (cytosol)
   Genes: PGOJNJHH_04976

395. LPS heptose kinase I (LPS core synthesis)
   ATP(4-) + Heptosyl-heptosyl-kdo2-lipidA -> ADP(3-) + hydron + Phospho-heptosyl-heptosyl-kdo2-lipidA  (cytosol)
   Genes: PGOJNJHH_03982

396. Heptosyltransferase III (LPS core synthesis)
   ADP-L-glycero-beta-D-manno-heptose(2-) + Phospho-heptosyl-heptosyl-kdo2-lipidA -> ADP(3-) + hydron + Heptosyl-phospho-heptosyl-heptosyl-kdo2-lipidA  (cytosol)
   Genes: PGOJNJHH_03984

397. LPS heptose kinase II (LPS core synthesis)
   ATP(4-) + Heptosyl-phospho-heptosyl-heptosyl-kdo2-lipidA -> ADP(3-) + hydron + Phospho-heptosyl-phospho-heptosyl-heptosyl-kdo2-lipidA  (cytosol)
   Genes: GAP

398. 3-deoxy-D-manno-octulosonic acid transferase III (LPS core biosynthesis)
   CMP-3-deoxy-beta-D-manno-octulosonate(2-) + Phospho-heptosyl-phospho-heptosyl-heptosyl-kdo2-lipidA -> cytidine 5'-monophosphate(2-) + hydron + Kdo-phospho-heptosyl-phospho-heptosyl-heptosyl-kdo2-lipidA  (cytosol)
   Genes: GAP

399. Rhamnosyltransferase I (LPS core biosynthesis)
   dTDP-6-deoxy-beta-L-mannose(2-) + Kdo-phospho-heptosyl-phospho-heptosyl-heptosyl-kdo2-lipidA -> dTDP(3-) + hydron + Inner core oligosaccharide lipid A (E coli)  (cytosol)
   Genes: GAP

400. Glucosyltransferase I (LPS core synthesis)
   Inner core oligosaccharide lipid A (E coli) + UDP-alpha-D-glucose(2-) -> Glucosyl-inner core oligosaccharide lipid A + hydron + UDP(3-)  (cytosol)
   Genes: PGOJNJHH_03983

401. Galactosyltransferase I (LPS core synthesis)
   Glucosyl-inner core oligosaccharide lipid A + UDP-alpha-D-glucose(2-) -> Galactosyl-glucosyl-inner core oligosaccharide lipid A + hydron + UDP(3-)  (cytosol)
   Genes: GAP

402. Glucosyltransferase II (LPS core synthesis)
   Galactosyl-glucosyl-inner core oligosaccharide lipid A + UDP-alpha-D-glucose(2-) -> Glucosyl-galactosyl-glucosyl-inner core oligosaccharide lipid A + hydron + UDP(3-)  (cytosol)
   Genes: GAP

403. Glucosyltransferase III (LPS core synthesis)
   Glucosyl-galactosyl-glucosyl-inner core oligosaccharide lipid A + UDP-alpha-D-glucose(2-) -> Glucosyl-glucosyl-galactosyl-glucosyl-inner core oligosaccharide lipid A + hydron + UDP(3-)  (cytosol)
   Genes: GAP

404. Heptosyltransferase IV (LPS core synthesis)
   ADP-L-glycero-beta-D-manno-heptose(2-) + Glucosyl-glucosyl-galactosyl-glucosyl-inner core oligosaccharide lipid A -> ADP(3-) + Core oligosaccharide lipid A + hydron  (cytosol)
   Genes: GAP

405. ATP maintenance requirement
   ATP(4-) + H2O -> ADP(3-) + hydron + phosphate  (cytosol)
   Genes: PGOJNJHH_04551

406. Phosphoribosylaminoimidazole synthase
   ATP(4-) + 2-formamido-N(1)-(5-O-phosphonato-beta-D-ribosyl)acetamidine -> ADP(3-) + 5-amino-1-(5-phospho-D-ribosyl)imidazole + 2 hydron + phosphate  (cytosol)
   Genes: PGOJNJHH_02666

407. Phosphoribosylaminoimidazole carboxylase
   5-amino-1-(5-phospho-D-ribosyl)imidazole + ATP(4-) + hydrogencarbonate -> 5-carboxylatoamino-1-(5-O-phosphonato-D-ribosyl)imidazole(3-) + ADP(3-) + hydron + phosphate  (cytosol)
   Genes: PGOJNJHH_00525

408. Phospholipase A1 (phosphatidylethanolamine, n-C14:0) (periplasm)
   H2O + Phosphatidylethanolamine (ditetradecanoyl, n-C14:0) -> PE(0:0/14:0) + hydron + tetradecanoate  (periplasm)
   Genes: PGOJNJHH_06288

409. Phospholipase A1 (phosphatidylethanolamine, n-C16:1) (periplasm)
   H2O + Phosphatidylethanolamine (dihexadec-9enoyl, n-C16:1) -> 2-Acyl-sn-glycero-3-phosphoethanolamine (n-C16:1) + hydron + palmitoleate  (periplasm)
   Genes: PGOJNJHH_06288

410. Lysophospholipase L2 (2-acylglycerophosphoglycerol, n-C16:1)
   2-Acyl-sn-glycero-3-phosphoglycerol (n-C16:1) + H2O -> sn-glycero-3-phosphoglycerol(1-) + hydron + palmitoleate  (cytosol)
   Genes: PGOJNJHH_04144

411. Lysophospholipase L2 (2-acylglycerophosphoglycerol, n-C18:1)
   2-Acyl-sn-glycero-3-phosphoglycerol (n-C18:1) + H2O -> sn-glycero-3-phosphoglycerol(1-) + hydron + oleate  (cytosol)
   Genes: PGOJNJHH_04144

412. Lysophospholipase L2 (2-acylglycerophosphoethanolamine, n-C14:1)
   2-Acyl-sn-glycero-3-phosphoethanolamine (n-C14:1) + H2O -> glycerophosphatidylethanolamine + hydron + myristoleate  (cytosol)
   Genes: PGOJNJHH_04144

413. Lysophospholipase L2 (2-acylglycerophosphoethanolamine, n-C16:1)
   2-Acyl-sn-glycero-3-phosphoethanolamine (n-C16:1) + H2O -> glycerophosphatidylethanolamine + hydron + palmitoleate  (cytosol)
   Genes: PGOJNJHH_04144

414. Lysophospholipase L2 (2-acylglycerophosphoethanolamine, n-C18:1)
   2-Acyl-sn-glycero-3-phosphoethanolamine (n-C18:1) + H2O -> glycerophosphatidylethanolamine + hydron + oleate  (cytosol)
   Genes: PGOJNJHH_04144

415. Lysophospholipase L2 (2-acylglycerophosphoglycerol, n-C18:0)
   2-Acyl-sn-glycero-3-phosphoglycerol (n-C18:0) + H2O -> sn-glycero-3-phosphoglycerol(1-) + hydron + octadecanoate  (cytosol)
   Genes: PGOJNJHH_04144

416. Lysophospholipase L2 (2-acylglycerophosphoglycerol, n-C14:1)
   2-Acyl-sn-glycero-3-phosphoglycerol (n-C14:1) + H2O -> sn-glycero-3-phosphoglycerol(1-) + hydron + myristoleate  (cytosol)
   Genes: PGOJNJHH_04144

417. Phospholipase A1 (phosphatidylethanolamine, n-C12:0) (periplasm)
   H2O + Phosphatidylethanolamine (didodecanoyl, n-C12:0) -> 2-Acyl-sn-glycero-3-phosphoethanolamine (n-C12:0) + dodecanoate + hydron  (periplasm)
   Genes: PGOJNJHH_06288

418. Apolipoprotein N-acyltransferase (phosphatidylethanolamine, periplasm)
   Applipoprotein + 1,2-dihexadecanoyl-sn-glycero-3-phosphoethanolamine zwitterion -> 2-hexadecanoyl-sn-glycero-3-phosphoethanolamine zwitterion + Lipoprotein  (periplasm)
   Genes: PGOJNJHH_01763 and PGOJNJHH_00645

419. Phospholipase A1 (phosphatidylethanolamine, n-C18:1) (periplasm)
   H2O + Phosphatidylethanolamine (dioctadec-11-enoyl, n-C18:1) -> 2-Acyl-sn-glycero-3-phosphoethanolamine (n-C18:1) + hydron + oleate  (periplasm)
   Genes: PGOJNJHH_06288

420. Phosphatidylglycerol phosphate phosphatase (periplasm, n-C14:0)
   H2O + Phosphatidylglycerophosphate (ditetradecanoyl, n-C14:0) -> Phosphatidylglycerol (ditetradecanoyl, n-C14:0) + phosphate  (periplasm)
   Genes: PGOJNJHH_00411 or PGOJNJHH_01383

421. Phospholipase A1 (phosphatidylglycerol, n-C14:0) (periplasm)
   H2O + Phosphatidylglycerol (ditetradecanoyl, n-C14:0) -> 2-Acyl-sn-glycero-3-phosphoglycerol (n-C14:0) + hydron + tetradecanoate  (periplasm)
   Genes: PGOJNJHH_06288

422. Phospholipase A2 (phosphatidylglycerol, n-C14:0) (periplasm)
   H2O + Phosphatidylglycerol (ditetradecanoyl, n-C14:0) -> 1-tetradecanoyl-sn-glycero-3-phospho-(1'-sn-glycerol)(1-) + hydron + tetradecanoate  (periplasm)
   Genes: PGOJNJHH_06288

423. Cardiolipin synthase (periplasmic, n-C14:0)
   2 Phosphatidylglycerol (ditetradecanoyl, n-C14:0) <-> Cardiolipin (tetratetradecanoyl, n-C14:0) + glycerol  (periplasm)
   Genes: PGOJNJHH_01339

424. Cardiolipin hydrolase (periplasm, n-C14:0)
   Cardiolipin (tetratetradecanoyl, n-C14:0) + H2O -> hydron + 1,2-dimyrsitoylphosphatidate(2-) + Phosphatidylglycerol (ditetradecanoyl, n-C14:0)  (periplasm)

425. Phospholipase A2 (phosphatidate, n-C14:0) (periplasm)
   H2O + 1,2-dimyrsitoylphosphatidate(2-) -> 1-tetradecanoyl-sn-glycerol 3-phosphate + hydron + tetradecanoate  (periplasm)
   Genes: PGOJNJHH_06288

426. Lysophospholipase L1 (2-acylglycerophosphotidate, n-C14:0) (periplasm)
   1-tetradecanoyl-sn-glycerol 3-phosphate + H2O -> sn-glycerol 3-phosphate(2-) + hydron + tetradecanoate  (periplasm)
   Genes: PGOJNJHH_00501

427. Phospholipase A1 (phosphatidate, n-C14:0) (periplasm)
   H2O + 1,2-dimyrsitoylphosphatidate(2-) -> 2-tetradecanoyl-sn-glycerol 3-phosphate + tetradecanoate  (periplasm)
   Genes: PGOJNJHH_06288

428. Cardiolipin synthase (periplasmic, n-C18:0)
   2 Phosphatidylglycerol (dioctadecanoyl, n-C18:0) <-> Cardiolipin (tetraoctadecanoyl, n-C18:0) + glycerol  (periplasm)
   Genes: PGOJNJHH_01339

429. Cardiolipin hydrolase (periplasm, n-C18:0)
   Cardiolipin (tetraoctadecanoyl, n-C18:0) + H2O -> hydron + 1,2-dioctadecanoyl-sn-glycerol 3-phosphate + Phosphatidylglycerol (dioctadecanoyl, n-C18:0)  (periplasm)

430. Phosphatidate phosphatase (periplasmic, n-C18:0)
   H2O + 1,2-dioctadecanoyl-sn-glycerol 3-phosphate -> 1,2-dioctadecanoyl-sn-glycerol + phosphate  (periplasm)
   Genes: PGOJNJHH_01383

431. Phospholipase A2 (phosphatidate, n-C18:0) (periplasm)
   H2O + 1,2-dioctadecanoyl-sn-glycerol 3-phosphate -> 1-stearoyl-sn-glycero-3-phosphate(2-) + hydron + octadecanoate  (periplasm)
   Genes: PGOJNJHH_06288

432. Phospholipase A1 (phosphatidate, n-C18:0) (periplasm)
   H2O + 1,2-dioctadecanoyl-sn-glycerol 3-phosphate -> 2-octadecanoyl-sn-glycerol 3-phosphate + octadecanoate  (periplasm)
   Genes: PGOJNJHH_06288

433. Phospholipase A1 (phosphatidylglycerol, n-C18:0) (periplasm)
   H2O + Phosphatidylglycerol (dioctadecanoyl, n-C18:0) -> 2-Acyl-sn-glycero-3-phosphoglycerol (n-C18:0) + hydron + octadecanoate  (periplasm)
   Genes: PGOJNJHH_06288

434. Phospholipase A2 (phosphatidylglycerol, n-C18:0) (periplasm)
   H2O + Phosphatidylglycerol (dioctadecanoyl, n-C18:0) -> 1-octadecanoyl-sn-glycero-3-phospho-(1'-sn-glycerol)(1-) + hydron + octadecanoate  (periplasm)
   Genes: PGOJNJHH_06288

435. Cardiolipin synthase (periplasmic, n-C18:1)
   2 Phosphatidylglycerol (dioctadec-11-enoyl, n-C18:1) <-> Cardiolipin (tetraoctadec-11-enoyl, n-C18:1) + glycerol  (periplasm)
   Genes: PGOJNJHH_01339

436. Cardiolipin hydrolase (periplasm, n-C18:1)
   Cardiolipin (tetraoctadec-11-enoyl, n-C18:1) + H2O -> hydron + 1,2-dioctadec-11-enoyl-sn-glycerol 3-phosphate + Phosphatidylglycerol (dioctadec-11-enoyl, n-C18:1)  (periplasm)

437. Phospholipase A1 (phosphatidate, n-C18:1) (periplasm)
   H2O + 1,2-dioctadec-11-enoyl-sn-glycerol 3-phosphate -> 2-octadec-11-enoyl-sn-glycerol 3-phosphate + oleate  (periplasm)
   Genes: PGOJNJHH_06288

438. Phospholipase A2 (phosphatidate, n-C18:1) (periplasm)
   H2O + 1,2-dioctadec-11-enoyl-sn-glycerol 3-phosphate -> 1-octadec-11-enoyl-sn-glycerol 3-phosphate + hydron + oleate  (periplasm)
   Genes: PGOJNJHH_06288

439. Lysophospholipase L1 (2-acylglycerophosphotidate, n-C18:1) (periplasm)
   1-octadec-11-enoyl-sn-glycerol 3-phosphate + H2O -> sn-glycerol 3-phosphate(2-) + hydron + oleate  (periplasm)
   Genes: PGOJNJHH_00501

440. Phosphatidate phosphatase (periplasmic, n-C18:1)
   H2O + 1,2-dioctadec-11-enoyl-sn-glycerol 3-phosphate -> 1,2-di-[(11Z)-octadecenoyl]glycerol + phosphate  (periplasm)
   Genes: PGOJNJHH_01383

441. Phospholipase A1 (phosphatidylglycerol, n-C18:1) (periplasm)
   H2O + Phosphatidylglycerol (dioctadec-11-enoyl, n-C18:1) -> 2-Acyl-sn-glycero-3-phosphoglycerol (n-C18:1) + hydron + oleate  (periplasm)
   Genes: PGOJNJHH_06288

442. Phospholipase A2 (phosphatidylglycerol, n-C18:1) (periplasm)
   H2O + Phosphatidylglycerol (dioctadec-11-enoyl, n-C18:1) -> 1-Acyl-sn-glycero-3-phosphoglycerol (n-C18:1) + hydron + oleate  (periplasm)
   Genes: PGOJNJHH_06288